Transport, Outer Membrane in Brachyspira pilosicoli P43 6 78
Subsystem of EMBL GEMs Brachyspira pilosicoli P43 6 78, a genome-scale metabolic model of Brachyspira pilosicoli P43 6 78. It holds 6 reactions and 1 gene.
The model file names no subsystems; reactions are grouped by the subsystem or pathway that their identifiers have in BiGG, VMH, KEGG or MetaCyc, so a group may be only a fragment of its pathway.

1. 3-methylbutanoic acid transport via diffusion (extracellular to periplasm)
   3-Methylbutanoic acid [extracellular space] <-> 3-Methylbutanoic acid [periplasm]
   Genes: WP_015273841.1

2. 3OXOADPt LPAREN ex RPAREN
   3-Oxoadipate [extracellular space] <-> 3-Oxoadipate [periplasm]

3. Guanine transport via diffusion (extracellular to periplasm)
   Guanine [extracellular space] <-> Guanine [periplasm]
   Genes: WP_015273841.1

4. KDO(2)-lipid IV A transport via vector (periplasm to extracellular)
   KDO(2)-lipid IV(A) [periplasm] -> KDO(2)-lipid IV(A) [extracellular space]

5. Oxalate:Formate antiporter (extracellular to periplasm)
   Oxalate [extracellular space] <-> Oxalate [periplasm]
   Genes: WP_015273841.1

6. Toluene  outer membrane porin transport
   Toluene [extracellular space] <-> Toluene [periplasm]
   Genes: WP_015273841.1